AGORA2 Pseudomonas aeruginosa M18: Fatty acid synthesis (part 1 of 2)
Organism: Pseudomonas aeruginosa M18
144 reactions and 65 genes.
Reactions are grouped by the subsystem they have in other AGORA2 strains.

reaction | equation | compartment | EC | gene rule | PMID
3OAS2M3: 2-methylpropionyl-ACPmalonyl-[acyl-carrier-protein] C-acyltransferase (decarboxylating) | 2-methylpropionyl-ACP,isobutyryl-ACP + proton + Malonyl-[acyl-carrier protein] => 4-methyl-3-oxo-pentanoyl-ACP + acyl carrier protein + Carbon dioxide | cytoplasm | 2.3.1.41 | (PAM18_RS27055 or PAM18_RS10250) and (PAM18_RS20195 or PAM18_RS08385 or PAM18_RS08625) | -
3OAR4M5: 4-methyl-3-oxo-pentanoyl-ACPNADP+ oxidoreductase | 4-methyl-3-oxo-pentanoyl-ACP + proton + Nicotinamide adenine dinucleotide phosphate - reduced <=> 4-methyl-3-hydroxy-pentanoyl-ACP + Nicotinamide adenine dinucleotide phosphate | cytoplasm | 1.1.1.100 | PAM18_RS25065 or PAM18_RS10240 or PAM18_RS20190 | -
3OAS3M4: 3-methylbutanoyl-ACPmalonyl-[acyl-carrier-protein] C-acyltransferase (decarboxylating) | 3-methylbutanoyl-ACP,isovaleryl-ACP + proton + Malonyl-[acyl-carrier protein] => 5-methyl-3-oxo-hexanoyl-ACP + acyl carrier protein + Carbon dioxide | cytoplasm | 2.3.1.41 | (PAM18_RS08625 or PAM18_RS08385 or PAM18_RS20195) and (PAM18_RS27055 or PAM18_RS10250) | -
3OAR5M6: 5-methyl-3-oxo-hexanoyl-ACPNADP+ oxidoreductase | 5-methyl-3-oxo-hexanoyl-ACP + proton + Nicotinamide adenine dinucleotide phosphate - reduced <=> 5-methyl-3-hydroxy-hexanoyl-ACP + Nicotinamide adenine dinucleotide phosphate | cytoplasm | 1.1.1.100 | PAM18_RS10240 or PAM18_RS25065 or PAM18_RS20190 | -
3HAD5M6: 5-methyl-3-hydroxy-hexanoyl-ACP hydro-lyase | 5-methyl-3-hydroxy-hexanoyl-ACP => 5-methyl-trans-hex-2-enoyl-ACP + Water | cytoplasm | 4.2.1.59 | - | -
EAR5M6x: 5-methyl-trans-hex-2-enoyl-ACPNAD+ oxidoreductase (A-specific) | 5-methyl-trans-hex-2-enoyl-ACP + proton + Nicotinamide adenine dinucleotide - reduced => 5-methyl-hexanoyl-ACP + Nicotinamide adenine dinucleotide | cytoplasm | 1.3.1.9 | PAM18_RS16585 | -
3OAS5M6: 5-methyl-hexanoyl-ACPmalonyl-[acyl-carrier-protein] C-acyltransferase (decarboxylating) | 5-methyl-hexanoyl-ACP + proton + Malonyl-[acyl-carrier protein] => 7-methyl-3-oxo-octanoyl-ACP + acyl carrier protein + Carbon dioxide | cytoplasm | 2.3.1.41 | (PAM18_RS08625 or PAM18_RS08385 or PAM18_RS20195) and (PAM18_RS27055 or PAM18_RS10250) | -
3OAR7M8: 7-methyl-3-oxo-octanoyl-ACPNADP+ oxidoreductase | 7-methyl-3-oxo-octanoyl-ACP + proton + Nicotinamide adenine dinucleotide phosphate - reduced <=> 7-methyl-3-hydroxy-octanoyl-ACP + Nicotinamide adenine dinucleotide phosphate | cytoplasm | 1.1.1.100 | PAM18_RS20190 or PAM18_RS10240 or PAM18_RS25065 | -
3HAD7M8: 7-methyl-3-hydroxy-octanoyl-ACP hydro-lyase | 7-methyl-3-hydroxy-octanoyl-ACP => 7-methyl-trans-oct-2-enoyl-ACP + Water | cytoplasm | 4.2.1.59 | - | -
EAR7M8x: 7-methyl-trans-oct-2-enoyl-ACPNAD+ oxidoreductase (A-specific) | 7-methyl-trans-oct-2-enoyl-ACP + proton + Nicotinamide adenine dinucleotide - reduced => 7-methyl-octanoyl-ACP + Nicotinamide adenine dinucleotide | cytoplasm | 1.3.1.9 | PAM18_RS16585 | -
3OAS7M8: 7-methyl-octanoyl-ACPmalonyl-[acyl-carrier-protein] C-acyltransferase (decarboxylating) | 7-methyl-octanoyl-ACP + proton + Malonyl-[acyl-carrier protein] => 9-methyl-3-oxo-decanoyl-ACP + acyl carrier protein + Carbon dioxide | cytoplasm | 2.3.1.41 | (PAM18_RS08385 or PAM18_RS20195 or PAM18_RS08625) and (PAM18_RS27055 or PAM18_RS10250) | -
3OAR9M10: 9-methyl-3-oxo-decanoyl-ACPNADP+ oxidoreductase | 9-methyl-3-oxo-decanoyl-ACP + proton + Nicotinamide adenine dinucleotide phosphate - reduced <=> 9-methyl-3-hydroxy-decanoyl-ACP + Nicotinamide adenine dinucleotide phosphate | cytoplasm | 1.1.1.100 | PAM18_RS25065 or PAM18_RS10240 or PAM18_RS20190 | -
3HAD9M10: 9-methyl-3-hydroxy-decanoyl-ACP hydro-lyase | 9-methyl-3-hydroxy-decanoyl-ACP => 9-methyl-trans-dec-2-enoyl-ACP + Water | cytoplasm | 4.2.1.59 | - | -
EAR9M10x: 9-methyl-trans-dec-2-enoyl-ACPNAD+ oxidoreductase (A-specific) | 9-methyl-trans-dec-2-enoyl-ACP + proton + Nicotinamide adenine dinucleotide - reduced => 9-methyl-decanoyl-ACP + Nicotinamide adenine dinucleotide | cytoplasm | 1.3.1.9 | PAM18_RS16585 | -
3OAS9M10: 9-methyl-decanoyl-ACPmalonyl-[acyl-carrier-protein] C-acyltransferase (decarboxylating) | 9-methyl-decanoyl-ACP + proton + Malonyl-[acyl-carrier protein] => 11-methyl-3-oxo-dodecanoyl-ACP + acyl carrier protein + Carbon dioxide | cytoplasm | 2.3.1.41 | (PAM18_RS08625 or PAM18_RS20195 or PAM18_RS08385) and (PAM18_RS10250 or PAM18_RS27055) | -
3OAR11M12: 11-methyl-3-oxo-dodecanoyl-ACPNADP+ oxidoreductase | 11-methyl-3-oxo-dodecanoyl-ACP + proton + Nicotinamide adenine dinucleotide phosphate - reduced <=> 11-methyl-3-hydroxy-dodecanoyl-ACP + Nicotinamide adenine dinucleotide phosphate | cytoplasm | 1.1.1.100 | PAM18_RS20190 or PAM18_RS25065 or PAM18_RS10240 | -
3HAD11M12: 11-methyl-3-hydroxy-dodecanoyl-ACP hydro-lyase | 11-methyl-3-hydroxy-dodecanoyl-ACP => 11-methyl-trans-dodec-2-enoyl-ACP + Water | cytoplasm | 4.2.1.59 | - | -
EAR11M12x: 11-methyl-trans-dodec-2-enoyl-ACPNAD+ oxidoreductase (A-specific) | 11-methyl-trans-dodec-2-enoyl-ACP + proton + Nicotinamide adenine dinucleotide - reduced => 11-methyl-dodecanoyl-ACP + Nicotinamide adenine dinucleotide | cytoplasm | 1.3.1.9 | PAM18_RS16585 | -
3OAS11M12: 11-methyl-dodecanoyl-ACPmalonyl-[acyl-carrier-protein] C-acyltransferase (decarboxylating) | 11-methyl-dodecanoyl-ACP + proton + Malonyl-[acyl-carrier protein] => 13-methyl-3-oxo-tetra-decanoyl-ACP + acyl carrier protein + Carbon dioxide | cytoplasm | 2.3.1.41 | (PAM18_RS27055 or PAM18_RS10250) and (PAM18_RS08625 or PAM18_RS08385 or PAM18_RS20195) | -
3OAR13M14: 13-methyl-3-oxo-tetra-decanoyl-ACPNADP+ oxidoreductase | 13-methyl-3-oxo-tetra-decanoyl-ACP + proton + Nicotinamide adenine dinucleotide phosphate - reduced <=> 13-methyl-3-hydroxy-tetra-decanoyl-ACP + Nicotinamide adenine dinucleotide phosphate | cytoplasm | 1.1.1.100 | PAM18_RS20190 or PAM18_RS10240 or PAM18_RS25065 | -
3HAD13M14: 13-methyl-3-hydroxy-tetra-decanoyl-ACP hydro-lyase | 13-methyl-3-hydroxy-tetra-decanoyl-ACP => 13-methyl-trans-tetra-dec-2-enoyl-ACP + Water | cytoplasm | 4.2.1.59 | - | -
EAR13M14x: 13-methyl-trans-tetra-dec-2-enoyl-ACPNAD+ oxidoreductase (A-specific) | 13-methyl-trans-tetra-dec-2-enoyl-ACP + proton + Nicotinamide adenine dinucleotide - reduced => 13-methyl-tetra-decanoyl-ACP + Nicotinamide adenine dinucleotide | cytoplasm | 1.3.1.9 | PAM18_RS16585 | -
3OAS13M14: 13-methyl-tetra-decanoyl-ACPmalonyl-[acyl-carrier-protein] C-acyltransferase (decarboxylating) | 13-methyl-tetra-decanoyl-ACP + proton + Malonyl-[acyl-carrier protein] => 15-methyl-3-oxo-hexa-decanoyl-ACP + acyl carrier protein + Carbon dioxide | cytoplasm | 2.3.1.41 | (PAM18_RS20195 or PAM18_RS08385 or PAM18_RS08625) and (PAM18_RS27055 or PAM18_RS10250) | -
3OAR15M16: 15-methyl-3-oxo-hexa-decanoyl-ACPNADP+ oxidoreductase | 15-methyl-3-oxo-hexa-decanoyl-ACP + proton + Nicotinamide adenine dinucleotide phosphate - reduced <=> 15-methyl-3-hydroxy-hexa-decanoyl-ACP + Nicotinamide adenine dinucleotide phosphate | cytoplasm | 1.1.1.100 | PAM18_RS10240 or PAM18_RS25065 or PAM18_RS20190 | -
3HAD15M16: 15-methyl-3-hydroxy-hexa-decanoyl-ACP hydro-lyase | 15-methyl-3-hydroxy-hexa-decanoyl-ACP => 15-methyl-trans-hexa-dec-2-enoyl-ACP + Water | cytoplasm | 4.2.1.59 | - | -
EAR15M16x: 15-methyl-trans-hexa-dec-2-enoyl-ACPNAD+ oxidoreductase (A-specific) | 15-methyl-trans-hexa-dec-2-enoyl-ACP + proton + Nicotinamide adenine dinucleotide - reduced => 15-methyl-hexa-decanoyl-ACP + Nicotinamide adenine dinucleotide | cytoplasm | 1.3.1.9 | PAM18_RS16585 | -
3OAS4M3O6: 4-methyl-3-oxo-hexanoyl-ACPmalonyl-[acyl-carrier-protein] C-acyltransferase (decarboxylating) | 2-methylbutanoyl-ACP,2-methylbutyryl-ACP + proton + Malonyl-[acyl-carrier protein] => 4-methyl-3-oxo-hexanoyl-ACP + acyl carrier protein + Carbon dioxide | cytoplasm | 2.3.1.41 | (PAM18_RS20195 or PAM18_RS08385 or PAM18_RS08625) and (PAM18_RS27055 or PAM18_RS10250) | -
3OAR4M6: 4-methyl-3-oxo-hexanoyl-ACPNADP+ oxidoreductase | 4-methyl-3-oxo-hexanoyl-ACP + proton + Nicotinamide adenine dinucleotide phosphate - reduced <=> 4-methyl-3-hydroxy-hexanoyl-ACP + Nicotinamide adenine dinucleotide phosphate | cytoplasm | 1.1.1.100 | PAM18_RS20190 or PAM18_RS25065 or PAM18_RS10240 | -
3HAD4M6: 4-methyl-3-hydroxy-hexanoyl-ACP hydro-lyase | 4-methyl-3-hydroxy-hexanoyl-ACP => 4-methyl-trans-hex-2-enoyl-ACP + Water | cytoplasm | 4.2.1.59 | - | -
EAR4M6x: 4-methyl-trans-hex-2-enoyl-ACPNAD+ oxidoreductase (A-specific) | 4-methyl-trans-hex-2-enoyl-ACP + proton + Nicotinamide adenine dinucleotide - reduced => 4-methyl-hexanoyl-ACP + Nicotinamide adenine dinucleotide | cytoplasm | 1.3.1.9 | PAM18_RS16585 | -
3OAS4M6: 4-methyl-hexanoyl-ACPmalonyl-[acyl-carrier-protein] C-acyltransferase (decarboxylating) | 4-methyl-hexanoyl-ACP + proton + Malonyl-[acyl-carrier protein] => 6-methyl-3-oxo-octanoyl-ACP + acyl carrier protein + Carbon dioxide | cytoplasm | 2.3.1.41 | (PAM18_RS08385 or PAM18_RS20195 or PAM18_RS08625) and (PAM18_RS27055 or PAM18_RS10250) | -
3OAR6M8: 6-methyl-3-oxo-octanoyl-ACPNADP+ oxidoreductase | 6-methyl-3-oxo-octanoyl-ACP + proton + Nicotinamide adenine dinucleotide phosphate - reduced <=> 6-methyl-3-hydroxy-octanoyl-ACP + Nicotinamide adenine dinucleotide phosphate | cytoplasm | 1.1.1.100 | PAM18_RS10240 or PAM18_RS25065 or PAM18_RS20190 | -
3HAD6M8: 6-methyl-3-hydroxy-octanoyl-ACP hydro-lyase | 6-methyl-3-hydroxy-octanoyl-ACP => 6-methyl-trans-oct-2-enoyl-ACP + Water | cytoplasm | 4.2.1.59 | - | -
EAR6M8x: 6-methyl-trans-oct-2-enoyl-ACPNAD+ oxidoreductase (A-specific) | 6-methyl-trans-oct-2-enoyl-ACP + proton + Nicotinamide adenine dinucleotide - reduced => 6-methyl-octanoyl-ACP + Nicotinamide adenine dinucleotide | cytoplasm | 1.3.1.9 | PAM18_RS16585 | -
3OAS6M8: 6-methyl-octanoyl-ACPmalonyl-[acyl-carrier-protein] C-acyltransferase (decarboxylating) | 6-methyl-octanoyl-ACP + proton + Malonyl-[acyl-carrier protein] => 8-methyl-3-oxo-decanoyl-ACP + acyl carrier protein + Carbon dioxide | cytoplasm | 2.3.1.41 | (PAM18_RS10250 or PAM18_RS27055) and (PAM18_RS20195 or PAM18_RS08385 or PAM18_RS08625) | -
3OAR8M10: 8-methyl-3-oxo-decanoyl-ACPNADP+ oxidoreductase | 8-methyl-3-oxo-decanoyl-ACP + proton + Nicotinamide adenine dinucleotide phosphate - reduced <=> 8-methyl-3-hydroxy-decanoyl-ACP + Nicotinamide adenine dinucleotide phosphate | cytoplasm | 1.1.1.100 | PAM18_RS10240 or PAM18_RS25065 or PAM18_RS20190 | -
3HAD8M10: 8-methyl-3-hydroxy-decanoyl-ACP hydro-lyase | 8-methyl-3-hydroxy-decanoyl-ACP => 8-methyl-trans-dec-2-enoyl-ACP + Water | cytoplasm | 4.2.1.59 | - | -
EAR8M10x: 8-methyl-trans-dec-2-enoyl-ACPNAD+ oxidoreductase (A-specific) | 8-methyl-trans-dec-2-enoyl-ACP + proton + Nicotinamide adenine dinucleotide - reduced => 8-methyl-decanoyl-ACP + Nicotinamide adenine dinucleotide | cytoplasm | 1.3.1.9 | PAM18_RS16585 | -
3OAS8M10: 8-methyl-decanoyl-ACPmalonyl-[acyl-carrier-protein] C-acyltransferase (decarboxylating) | 8-methyl-decanoyl-ACP + proton + Malonyl-[acyl-carrier protein] => 10-methyl-3-oxo-dodecanoyl-ACP + acyl carrier protein + Carbon dioxide | cytoplasm | 2.3.1.41 | (PAM18_RS10250 or PAM18_RS27055) and (PAM18_RS08625 or PAM18_RS08385 or PAM18_RS20195) | -
3OAR10M12: 10-methyl-3-oxo-dodecanoyl-ACPNADP+ oxidoreductase | 10-methyl-3-oxo-dodecanoyl-ACP + proton + Nicotinamide adenine dinucleotide phosphate - reduced <=> 10-methyl-3-hydroxy-dodecanoyl-ACP + Nicotinamide adenine dinucleotide phosphate | cytoplasm | 1.1.1.100 | PAM18_RS10240 or PAM18_RS25065 or PAM18_RS20190 | -
3HAD10M12: 10-methyl-3-hydroxy-dodecanoyl-ACP hydro-lyase | 10-methyl-3-hydroxy-dodecanoyl-ACP => 10-methyl-trans-dodec-2-enoyl-ACP + Water | cytoplasm | 4.2.1.59 | - | -
EAR10M12x: 10-methyl-trans-dodec-2-enoyl-ACPNAD+ oxidoreductase (A-specific) | 10-methyl-trans-dodec-2-enoyl-ACP + proton + Nicotinamide adenine dinucleotide - reduced => 10-methyl-dodecanoyl-ACP + Nicotinamide adenine dinucleotide | cytoplasm | 1.3.1.9 | PAM18_RS16585 | -
3OAS10M12: 10-methyl-dodecanoyl-ACPmalonyl-[acyl-carrier-protein] C-acyltransferase (decarboxylating) | 10-methyl-dodecanoyl-ACP + proton + Malonyl-[acyl-carrier protein] => 12-methyl-3-oxo-tetra-decanoyl-ACP + acyl carrier protein + Carbon dioxide | cytoplasm | 2.3.1.41 | (PAM18_RS20195 or PAM18_RS08385 or PAM18_RS08625) and (PAM18_RS27055 or PAM18_RS10250) | -
3OAR12M14: 12-methyl-3-oxo-tetra-decanoyl-ACPNADP+ oxidoreductase | 12-methyl-3-oxo-tetra-decanoyl-ACP + proton + Nicotinamide adenine dinucleotide phosphate - reduced <=> 12-methyl-3-hydroxy-tetra-decanoyl-ACP + Nicotinamide adenine dinucleotide phosphate | cytoplasm | 1.1.1.100 | PAM18_RS20190 or PAM18_RS25065 or PAM18_RS10240 | -
3HAD12M14: 12-methyl-3-hydroxy-tetra-decanoyl-ACP hydro-lyase | 12-methyl-3-hydroxy-tetra-decanoyl-ACP => 12-methyl-trans-tetra-dec-2-enoyl-ACP + Water | cytoplasm | 4.2.1.59 | - | -
EAR12M14x: 12-methyl-trans-tetra-dec-2-enoyl-ACPNAD+ oxidoreductase (A-specific) | 12-methyl-trans-tetra-dec-2-enoyl-ACP + proton + Nicotinamide adenine dinucleotide - reduced => 12-methyl-tetra-decanoyl-ACP + Nicotinamide adenine dinucleotide | cytoplasm | 1.3.1.9 | PAM18_RS16585 | -
3OAS12M14: 12-methyl-tetra-decanoyl-ACPmalonyl-[acyl-carrier-protein] C-acyltransferase (decarboxylating) | 12-methyl-tetra-decanoyl-ACP + proton + Malonyl-[acyl-carrier protein] => 14-methyl-3-oxo-hexa-decanoyl-ACP + acyl carrier protein + Carbon dioxide | cytoplasm | 2.3.1.41 | (PAM18_RS08385 or PAM18_RS20195 or PAM18_RS08625) and (PAM18_RS27055 or PAM18_RS10250) | -
3OAR14M16: 14-methyl-3-oxo-hexa-decanoyl-ACPNADP+ oxidoreductase | 14-methyl-3-oxo-hexa-decanoyl-ACP + proton + Nicotinamide adenine dinucleotide phosphate - reduced <=> 14-methyl-3-hydroxy-hexa-decanoyl-ACP + Nicotinamide adenine dinucleotide phosphate | cytoplasm | 1.1.1.100 | PAM18_RS10240 or PAM18_RS25065 or PAM18_RS20190 | -
3HAD14M16: 14-methyl-3-hydroxy-hexa-decanoyl-ACP hydro-lyase | 14-methyl-3-hydroxy-hexa-decanoyl-ACP => 14-methyl-trans-hexa-dec-2-enoyl-ACP + Water | cytoplasm | 4.2.1.59 | - | -
EAR14M16x: 14-methyl-trans-hexa-dec-2-enoyl-ACPNAD+ oxidoreductase (A-specific) | 14-methyl-trans-hexa-dec-2-enoyl-ACP + proton + Nicotinamide adenine dinucleotide - reduced => 14-methyl-hexa-decanoyl-ACP + Nicotinamide adenine dinucleotide | cytoplasm | 1.3.1.9 | PAM18_RS16585 | -
ACOAD2fi: acyl-CoA dehydrogeanse (hexanoyl-CoA), irreversible | Flavin adenine dinucleotide oxidized + Hexanoyl-CoA (n-C6:0CoA) => Flavin adenine dinucleotide reduced + trans-Hex-2-enoyl-CoA | cytoplasm | - | PAM18_RS14370 | -
EAR10M11x: 10-methyl-trans-undec-2-enoyl-ACPNAD+ oxidoreductase (A-specific) | 10-methyl-trans-undec-2-enoyl-ACP + proton + Nicotinamide adenine dinucleotide - reduced => 10-methyl-undecanoyl-ACP + Nicotinamide adenine dinucleotide | cytoplasm | 1.3.1.9 | PAM18_RS16585 | -
3OAS10M11: 10-methyl-undecanoyl-ACPmalonyl-[acyl-carrier-protein] C-acyltransferase (decarboxylating) | 10-methyl-undecanoyl-ACP + proton + Malonyl-[acyl-carrier protein] => 12-methyl-3-oxo-tridecanoyl-ACP + acyl carrier protein + Carbon dioxide | cytoplasm | 2.3.1.41 | (PAM18_RS20195 or PAM18_RS08385 or PAM18_RS08625) and (PAM18_RS10250 or PAM18_RS27055) | -
3OAR12M13: 12-methyl-3-oxo-tridecanoyl-ACPNADP+ oxidoreductase | 12-methyl-3-oxo-tridecanoyl-ACP + proton + Nicotinamide adenine dinucleotide phosphate - reduced <=> 12-methyl-3-hydroxy-tridecanoyl-ACP + Nicotinamide adenine dinucleotide phosphate | cytoplasm | 1.1.1.100 | PAM18_RS25065 or PAM18_RS10240 or PAM18_RS20190 | -
EAR12M13x: 12-methyl-trans-tridec-2-enoyl-ACPNAD+ oxidoreductase (A-specific) | 12-methyl-trans-tridec-2-enoyl-ACP + proton + Nicotinamide adenine dinucleotide - reduced => 12-methyl-tridecanoyl-ACP + Nicotinamide adenine dinucleotide | cytoplasm | 1.3.1.9 | PAM18_RS16585 | -
3OAS12M13: 12-methyl-tridecanoyl-ACPmalonyl-[acyl-carrier-protein] C-acyltransferase (decarboxylating) | 12-methyl-tridecanoyl-ACP + proton + Malonyl-[acyl-carrier protein] => 14-methyl-3-oxo-pentadecanoyl-ACP + acyl carrier protein + Carbon dioxide | cytoplasm | 2.3.1.41 | (PAM18_RS20195 or PAM18_RS08385 or PAM18_RS08625) and (PAM18_RS10250 or PAM18_RS27055) | -
3OAR14M15: 14-methyl-3-oxo-pentadecanoyl-ACPNADP+ oxidoreductase | 14-methyl-3-oxo-pentadecanoyl-ACP + proton + Nicotinamide adenine dinucleotide phosphate - reduced <=> 14-methyl-3-hydroxy-pentadecanoyl-ACP + Nicotinamide adenine dinucleotide phosphate | cytoplasm | 1.1.1.100 | PAM18_RS20190 or PAM18_RS10240 or PAM18_RS25065 | -
EAR14M15x: 14-methyl-trans-pentadec-2-enoyl-ACPNAD+ oxidoreductase (A-specific) | 14-methyl-trans-pentadec-2-enoyl-ACP + proton + Nicotinamide adenine dinucleotide - reduced => 14-methyl-pentadecanoyl-ACP + Nicotinamide adenine dinucleotide | cytoplasm | 1.3.1.9 | PAM18_RS16585 | -
EAR160x: enoyl-[acyl-carrier-protein] reductase (NADH) (n-C16:0) | proton + Nicotinamide adenine dinucleotide - reduced + trans-Hexadec-2-enoyl-[acyl-carrier protein] => Nicotinamide adenine dinucleotide + Palmitoyl-ACP (n-C16:0ACP) | cytoplasm | 1.3.1.9 | PAM18_RS16585 | -
3OAS180: 3-oxoacyl-[acyl-carrier-protein] synthase (n-C18:0) | proton + Malonyl-[acyl-carrier protein] + Palmitoyl-ACP (n-C16:0ACP) => 3-Oxooctadecanoyl-[acyl-carrier protein] + acyl carrier protein + Carbon dioxide | cytoplasm | 2.3.1.41 | (PAM18_RS08625 or PAM18_RS20195 or PAM18_RS08385) and (PAM18_RS10250 or PAM18_RS27055) | -
3OAR180: 3-oxoacyl-[acyl-carrier-protein] reductase (n-C18:0) | 3-Oxooctadecanoyl-[acyl-carrier protein] + proton + Nicotinamide adenine dinucleotide phosphate - reduced <=> (R)-3-Hydroxyoctadecanoyl-[acyl-carrier protein] + Nicotinamide adenine dinucleotide phosphate | cytoplasm | 1.1.1.100 | PAM18_RS10240 or PAM18_RS25065 or PAM18_RS20190 | -
3HAD180: 3-hydroxyacyl-[acyl-carrier-protein] dehydratase (n-C18:0) | (R)-3-Hydroxyoctadecanoyl-[acyl-carrier protein] => Water + trans-octadec-2-enoyl-[acyl-carrier protein] | cytoplasm | 4.2.1.59 | - | -
EAR180x: enoyl-[acyl-carrier-protein] reductase (NADH) (n-C18:0) | proton + Nicotinamide adenine dinucleotide - reduced + trans-octadec-2-enoyl-[acyl-carrier protein] => Nicotinamide adenine dinucleotide + Octadecanoyl-ACP (n-C18:0ACP) | cytoplasm | 1.3.1.9 | PAM18_RS16585 | -
EAR4M5x: 4-methyl-trans-pent-2-enoyl-ACPNAD+ oxidoreductase (A-specific) | 4-methyl-trans-pent-2-enoyl-ACP + proton + Nicotinamide adenine dinucleotide - reduced => 4-methyl-pentanoyl-ACP + Nicotinamide adenine dinucleotide | cytoplasm | 1.3.1.9 | PAM18_RS16585 | -
3OAS4M5: 4-methyl-pentanoyl-ACPmalonyl-[acyl-carrier-protein] C-acyltransferase (decarboxylating) | 4-methyl-pentanoyl-ACP + proton + Malonyl-[acyl-carrier protein] => 6-methyl-3-oxo-heptanoyl-ACP + acyl carrier protein + Carbon dioxide | cytoplasm | 2.3.1.41 | (PAM18_RS10250 or PAM18_RS27055) and (PAM18_RS20195 or PAM18_RS08385 or PAM18_RS08625) | -
3OAR6M7: 6-methyl-3-oxo-heptanoyl-ACPNADP+ oxidoreductase | 6-methyl-3-oxo-heptanoyl-ACP + proton + Nicotinamide adenine dinucleotide phosphate - reduced <=> 6-methyl-3-hydroxy-heptanoyl-ACP + Nicotinamide adenine dinucleotide phosphate | cytoplasm | 1.1.1.100 | PAM18_RS25065 or PAM18_RS10240 or PAM18_RS20190 | -
EAR6M7x: 6-methyl-trans-hept-2-enoyl-ACPNAD+ oxidoreductase (A-specific) | 6-methyl-trans-hept-2-enoyl-ACP + proton + Nicotinamide adenine dinucleotide - reduced => 6-methyl-heptanoyl-ACP + Nicotinamide adenine dinucleotide | cytoplasm | 1.3.1.9 | PAM18_RS16585 | -
3OAS6M7: 6-methyl-heptanoyl-ACPmalonyl-[acyl-carrier-protein] C-acyltransferase (decarboxylating) | 6-methyl-heptanoyl-ACP + proton + Malonyl-[acyl-carrier protein] => 8-methyl-3-oxo-nonanoyl-ACP + acyl carrier protein + Carbon dioxide | cytoplasm | 2.3.1.41 | (PAM18_RS08625 or PAM18_RS20195 or PAM18_RS08385) and (PAM18_RS10250 or PAM18_RS27055) | -
3OAR8M9: 8-methyl-3-oxo-nonanoyl-ACPNADP+ oxidoreductase | 8-methyl-3-oxo-nonanoyl-ACP + proton + Nicotinamide adenine dinucleotide phosphate - reduced <=> 8-methyl-3-hydroxy-nonanoyl-ACP + Nicotinamide adenine dinucleotide phosphate | cytoplasm | 1.1.1.100 | PAM18_RS25065 or PAM18_RS10240 or PAM18_RS20190 | -
EAR8M9x: 8-methyl-trans-non-2-enoyl-ACPNAD+ oxidoreductase (A-specific) | 8-methyl-trans-non-2-enoyl-ACP + proton + Nicotinamide adenine dinucleotide - reduced => 8-methyl-nonanoyl-ACP + Nicotinamide adenine dinucleotide | cytoplasm | 1.3.1.9 | PAM18_RS16585 | -
3OAS8M9: 8-methyl-nonanoyl-ACPmalonyl-[acyl-carrier-protein] C-acyltransferase (decarboxylating) | 8-methyl-nonanoyl-ACP + proton + Malonyl-[acyl-carrier protein] => 10-methyl-3-oxo-undecanoyl-ACP + acyl carrier protein + Carbon dioxide | cytoplasm | 2.3.1.41 | (PAM18_RS08385 or PAM18_RS20195 or PAM18_RS08625) and (PAM18_RS27055 or PAM18_RS10250) | -
3OAR10M11: 10-methyl-3-oxo-undecanoyl-ACPNADP+ oxidoreductase | 10-methyl-3-oxo-undecanoyl-ACP + proton + Nicotinamide adenine dinucleotide phosphate - reduced <=> 10-methyl-3-hydroxy-undecanoyl-ACP + Nicotinamide adenine dinucleotide phosphate | cytoplasm | 1.1.1.100 | PAM18_RS10240 or PAM18_RS25065 or PAM18_RS20190 | -
ECOAH12: 3-hydroxyacyl-CoA dehydratase (3-hydroxyisobutyryl-CoA) | 2-Methylprop-2-enoyl-CoA + Water => (S)-3-Hydroxyisobutyryl-CoA | cytoplasm | 4.2.1.17 | PAM18_RS21920 or PAM18_RS07910 or WP_003086719.1 or PAM18_RS10885 or PAM18_RS10000 or WP_003114169.1 or WP_003116159.1 or WP_003087759.1 or WP_003086299.1 or WP_003085498.1 or PAM18_RS11295 or WP_017002180.1 or WP_003101155.1 or PAM18_RS22590 or WP_003160575.1 or PAM18_RS26055 or PAM18_RS27130 or WP_003143706.1 or WP_003091874.1 or PAM18_RS19390 or WP_003087972.1 or WP_014602756.1 or WP_003124891.1 | -
ECOAH9: 2-Methylprop-2-enoyl-CoA (2-Methylbut-2-enoyl-CoA) | 2-methylcrotonoyl-CoA(4-) + Water <=> (2S,3S)-3-hydroxy-2-methylbutanoyl-CoA(4-) | cytoplasm | 4.2.1.17 | PAM18_RS26055 or WP_003160575.1 or WP_003091874.1 or WP_003143706.1 or PAM18_RS27130 or PAM18_RS19390 or WP_003124891.1 or WP_003087972.1 or WP_014602756.1 or WP_003086719.1 or PAM18_RS10885 or PAM18_RS07910 or PAM18_RS10000 or WP_003114169.1 or WP_003116159.1 or WP_003085498.1 or WP_003087759.1 or WP_003086299.1 or WP_003101155.1 or PAM18_RS22590 or PAM18_RS11295 or WP_017002180.1 or PAM18_RS21920 or PAM18_RS16970 | -
HACD9: 3-hydroxyacyl-CoA dehydrogenase (2-Methylacetoacetyl-CoA) | (2S,3S)-3-hydroxy-2-methylbutanoyl-CoA(4-) + Nicotinamide adenine dinucleotide <=> 2-methylacetoacetyl-CoA(4-) + proton + Nicotinamide adenine dinucleotide - reduced | cytoplasm | 1.1.1.35 | ((WP_014603074.1 or PAM18_RS28150 or PAM18_RS12805 or WP_003123194.1 or PAM18_RS10000 or PAM18_RS27130 or PAM18_RS17525 or WP_009877227.1 or PAM18_RS16970 or WP_014603059.1 or WP_003159510.1) and (PAM18_RS16970 or PAM18_RS21920)) or PAM18_RS28150 or WP_014603074.1 or WP_003123194.1 or PAM18_RS12805 or PAM18_RS27130 or PAM18_RS10000 or PAM18_RS16970 or WP_009877227.1 or PAM18_RS17525 or WP_014603059.1 or WP_003159510.1 | -
FACOAL140i: Fatty-Acid- Coenzyme A Ligase (Tetradecanoate) | ATP + Coenzyme A + tetradecanoate (n-C14:0) => AMP + Diphosphate + Tetradecanoyl-CoA (n-C14:0CoA) | cytoplasm | 6.2.1.3 | PAM18_RS13435 or WP_003091644.1 or PAM18_RS12280 or WP_003103012.1 or PAM18_RS17580 or PAM18_RS13580 or PAM18_RS08565 or WP_003091643.1 or PAM18_RS12790 or PAM18_RS13585 or PAM18_RS05470 or PAM18_RS10620 or PAM18_RS08560 | -
ACOAD6f: acyl-CoA dehydrogenase (tetradecanoyl-CoA) | Flavin adenine dinucleotide oxidized + Tetradecanoyl-CoA (n-C14:0CoA) <=> Flavin adenine dinucleotide reduced + trans-Tetradec-2-enoyl-CoA | cytoplasm | 1.3.3.6, 1.3.8.7, 1.3.8.8 | PAM18_RS14370 | -
ACOAD6rev: acyl-CoA dehydrogenase (tetradecanoyl-CoA), reversed | proton + Nicotinamide adenine dinucleotide - reduced + trans-Tetradec-2-enoyl-CoA => Nicotinamide adenine dinucleotide + Tetradecanoyl-CoA (n-C14:0CoA) | cytoplasm | 1.3.8.7, 1.3.8.8 | PAM18_RS18000 or PAM18_RS12215 or PAM18_RS13940 or PAM18_RS11025 or PAM18_RS15535 | -
ECOAH6: 3-hydroxyacyl-CoA dehydratase (3-hydroxytetradecanoyl-CoA) | (S)-3-Hydroxytetradecanoyl-CoA <=> Water + trans-Tetradec-2-enoyl-CoA | cytoplasm | 4.2.1.17 | PAM18_RS26055 or WP_003160575.1 or WP_003091874.1 or WP_003143706.1 or PAM18_RS27130 or PAM18_RS19390 or WP_003124891.1 or WP_003087972.1 or WP_014602756.1 or PAM18_RS10885 or WP_003086719.1 or PAM18_RS07910 or PAM18_RS10000 or WP_003114169.1 or WP_003116159.1 or WP_003085498.1 or WP_003087759.1 or WP_003086299.1 or WP_003101155.1 or PAM18_RS22590 or WP_017002180.1 or PAM18_RS11295 | -